Pathway: Flagellar assembly - Staphylococcus aureus subsp. aureus ST398 (MRSA)
KEGG pathway sug02040
Organism: Staphylococcus aureus subsp. aureus ST398 (MRSA) (Prokaryotes > Bacteria > Bacilli > Staphylococcus)
Projected from a reference pathway through KEGG orthologs, so not all of it need apply to this organism.
Class: Cellular Processes > Cell motility

## Genes
  SAPIG2465: L-cystine-binding protein TcyA [K02424]
  SAPIG1626: RNA polymerase sigma factor RpoD (Sigma-A) (Sigma-43) [K03086]
